One subsystem of SRR9274971.asm1 (Gibbons-Lab/2021_microbiome_course_data), a genome-scale metabolic model of an organism or community that the file does not name: 414 reactions and 345 genes (part 1 of 3).
The model file names no subsystems; reactions are grouped by the subsystem or pathway that their identifiers have in BiGG, VMH, KEGG or MetaCyc, so a group may be only a fragment of its pathway.

1. 1,2 diacylglycerol transport via flipping (periplasm to cytoplasm, n-C14:0)
   1,2-Diacyl-sn-glycerol (ditetradecanoyl, n-C14:0) [periplasm] → 1,2-Diacyl-sn-glycerol (ditetradecanoyl, n-C14:0) [cytosol]

2. 1,2 diacylglycerol transport via flipping (periplasm to cytoplasm, n-C16:0)
   1,2-Diacyl-sn-glycerol (dihexadecanoyl, n-C16:0) [periplasm] → 1,2-Diacyl-sn-glycerol (dihexadecanoyl, n-C16:0) [cytosol]

3. 1,2 diacylglycerol transport via flipping (periplasm to cytoplasm, n-C18:0)
   1,2-Diacyl-sn-glycerol (dioctadecanoyl, n-C18:0) [periplasm] → 1,2-Diacyl-sn-glycerol (dioctadecanoyl, n-C18:0) [cytosol]

4. 1,2 diacylglycerol transport via flipping (periplasm to cytoplasm, n-C18:1)
   1,2-Diacyl-sn-glycerol (dioctadec-11-enoyl, n-C18:1) [periplasm] → 1,2-Diacyl-sn-glycerol (dioctadec-11-enoyl, n-C18:1) [cytosol]

5. (R)-Propane-1,2-diol facilitated transport (periplasm)
   (R)-Propane-1,2-diol [periplasm] ⇌ (R)-Propane-1,2-diol [cytosol]
   Genes: k141_178_39

6. (S)-Propane-1,2-diol facilitated transport (periplasm)
   (S)-Propane-1,2-diol [periplasm] ⇌ (S)-Propane-1,2-diol [cytosol]
   Genes: k141_178_39

7. 1,4-alpha-D-glucan transport via ABC system (periplasm)
   1,4-alpha-D-glucan [periplasm] + ATP [cytosol] + H2O [cytosol] → 1,4-alpha-D-glucan [cytosol] + ADP [cytosol] + H+ [cytosol] + Phosphate [cytosol]
   Genes: k141_320_10 and k141_320_11 and k141_320_12 and k141_320_9

8. 2,3-diaminopropionate transport in via proton symport
   2,3-diaminopropionate [periplasm] + H+ [periplasm] → 2,3-diaminopropionate [cytosol] + H+ [cytosol]

9. 2 5 diketo D gluconate transport via proton symport  reversible  periplasm
   2,5-diketo-D-gluconate [periplasm] + H+ [periplasm] → 2,5-diketo-D-gluconate [cytosol] + H+ [cytosol]

10. 2-Acyl-sn-glycero-3-phosphatidate (n-C12:0) transporter via facilitated diffusion (periplasm)
   2-dodecanoyl-sn-glycerol 3-phosphate [periplasm] → 2-dodecanoyl-sn-glycerol 3-phosphate [cytosol]
   Genes: k141_370_2

11. 2-Acyl-sn-glycero-3-phosphatidate (n-C14:1) transporter via facilitated diffusion (periplasm)
   2-tetradec-7-enoyl-sn-glycerol 3-phosphate [periplasm] → 2-tetradec-7-enoyl-sn-glycerol 3-phosphate [cytosol]
   Genes: k141_370_2

12. 2-Acyl-sn-glycero-3-phosphatidate (n-C16:1) transporter via facilitated diffusion (periplasm)
   2-hexadec-9-enoyl-sn-glycerol 3-phosphate [periplasm] → 2-hexadec-9-enoyl-sn-glycerol 3-phosphate [cytosol]
   Genes: k141_370_2

13. 2-Acyl-sn-glycero-3-phosphoethanolamine (n-C12:0) transporter via facilitated diffusion (periplasm)
   2-Acyl-sn-glycero-3-phosphoethanolamine (n-C12:0) [periplasm] → 2-Acyl-sn-glycero-3-phosphoethanolamine (n-C12:0) [cytosol]
   Genes: k141_370_2

14. 2-Acyl-sn-glycero-3-phosphoethanolamine (n-C14:0) transporter via facilitated diffusion (periplasm)
   2-Acyl-sn-glycero-3-phosphoethanolamine (n-C14:0) [periplasm] → 2-Acyl-sn-glycero-3-phosphoethanolamine (n-C14:0) [cytosol]
   Genes: k141_370_2

15. 2-Acyl-sn-glycero-3-phosphoethanolamine (n-C14:1) transporter via facilitated diffusion (periplasm)
   2-Acyl-sn-glycero-3-phosphoethanolamine (n-C14:1) [periplasm] → 2-Acyl-sn-glycero-3-phosphoethanolamine (n-C14:1) [cytosol]
   Genes: k141_370_2

16. 2-Acyl-sn-glycero-3-phosphoethanolamine (n-C16:0) transporter via facilitated diffusion (periplasm)
   2-Acyl-sn-glycero-3-phosphoethanolamine (n-C16:0) [periplasm] → 2-Acyl-sn-glycero-3-phosphoethanolamine (n-C16:0) [cytosol]
   Genes: k141_370_2

17. 2-Acyl-sn-glycero-3-phosphoethanolamine (n-C16:1) transporter via facilitated diffusion (periplasm)
   2-Acyl-sn-glycero-3-phosphoethanolamine (n-C16:1) [periplasm] → 2-Acyl-sn-glycero-3-phosphoethanolamine (n-C16:1) [cytosol]
   Genes: k141_370_2

18. 2-Acyl-sn-glycero-3-phosphoethanolamine (n-C18:0) transporter via facilitated diffusion (periplasm)
   2-Acyl-sn-glycero-3-phosphoethanolamine (n-C18:0) [periplasm] → 2-Acyl-sn-glycero-3-phosphoethanolamine (n-C18:0) [cytosol]
   Genes: k141_370_2

19. 2-Acyl-sn-glycero-3-phosphoethanolamine (n-C18:1) transporter via facilitated diffusion (periplasm)
   2-Acyl-sn-glycero-3-phosphoethanolamine (n-C18:1) [periplasm] → 2-Acyl-sn-glycero-3-phosphoethanolamine (n-C18:1) [cytosol]
   Genes: k141_370_2

20. 2-Acyl-sn-glycero-3-phosphoglycerol (n-C12:0) transporter via facilitated diffusion (periplasm)
   2-Acyl-sn-glycero-3-phosphoglycerol (n-C12:0) [periplasm] → 2-Acyl-sn-glycero-3-phosphoglycerol (n-C12:0) [cytosol]
   Genes: k141_370_2

21. 2-Acyl-sn-glycero-3-phosphoglycerol (n-C14:0) transporter via facilitated diffusion (periplasm)
   2-Acyl-sn-glycero-3-phosphoglycerol (n-C14:0) [periplasm] → 2-Acyl-sn-glycero-3-phosphoglycerol (n-C14:0) [cytosol]
   Genes: k141_370_2

22. 2-Acyl-sn-glycero-3-phosphoglycerol (n-C14:1) transporter via facilitated diffusion (periplasm)
   2-Acyl-sn-glycero-3-phosphoglycerol (n-C14:1) [periplasm] → 2-Acyl-sn-glycero-3-phosphoglycerol (n-C14:1) [cytosol]
   Genes: k141_370_2

23. 2-Acyl-sn-glycero-3-phosphoglycerol (n-C16:0) transporter via facilitated diffusion (periplasm)
   2-Acyl-sn-glycero-3-phosphoglycerol (n-C16:0) [periplasm] → 2-Acyl-sn-glycero-3-phosphoglycerol (n-C16:0) [cytosol]
   Genes: k141_370_2

24. 2-Acyl-sn-glycero-3-phosphoglycerol (n-C16:1) transporter via facilitated diffusion (periplasm)
   2-Acyl-sn-glycero-3-phosphoglycerol (n-C16:1) [periplasm] → 2-Acyl-sn-glycero-3-phosphoglycerol (n-C16:1) [cytosol]
   Genes: k141_370_2

25. 2-Acyl-sn-glycero-3-phosphoglycerol (n-C18:0) transporter via facilitated diffusion (periplasm)
   2-Acyl-sn-glycero-3-phosphoglycerol (n-C18:0) [periplasm] → 2-Acyl-sn-glycero-3-phosphoglycerol (n-C18:0) [cytosol]
   Genes: k141_370_2

26. 2-Acyl-sn-glycero-3-phosphoglycerol (n-C18:1) transporter via facilitated diffusion (periplasm)
   2-Acyl-sn-glycero-3-phosphoglycerol (n-C18:1) [periplasm] → 2-Acyl-sn-glycero-3-phosphoglycerol (n-C18:1) [cytosol]
   Genes: k141_370_2

27. 2 ketogluconate transporter
   2-Dehydro-D-gluconate [periplasm] + H+ [periplasm] → 2-Dehydro-D-gluconate [cytosol] + H+ [cytosol]
   Genes: k141_832_9

28. D Glycerate 2 phosphate phosphate antiporter periplasm
   D-Glycerate 2-phosphate [periplasm] + Phosphate [cytosol] → D-Glycerate 2-phosphate [cytosol] + Phosphate [periplasm]
   Genes: k141_804_3

29. H+/Isovalerate symport (periplasm)
   3-Methylbutanoic acid [periplasm] + H+ [periplasm] → 3-Methylbutanoic acid [cytosol] + H+ [cytosol]
   Genes: k141_109_2

30. Na+/Isovalerate symport (periplasm)
   3-Methylbutanoic acid [periplasm] + Sodium [periplasm] → 3-Methylbutanoic acid [cytosol] + Sodium [cytosol]
   Genes: k141_109_2

31. 3OXOADPt LPAREN pp RPAREN
   3-Oxoadipate [periplasm] + H+ [periplasm] → 3-Oxoadipate [cytosol] + H+ [cytosol]
   Genes: k141_451_4

32. 3 Phospho D glycerate phosphate antiporter periplasm
   3-Phospho-D-glycerate [periplasm] + Phosphate [cytosol] → 3-Phospho-D-glycerate [cytosol] + Phosphate [periplasm]
   Genes: k141_804_3

33. 3,4DHBZ1t LPAREN pp RPAREN
   3,4-Dihydroxybenzoate [periplasm] + H+ [periplasm] → 3,4-Dihydroxybenzoate [cytosol] + H+ [cytosol]
   Genes: k141_274_8

34. P-aminobenzoyl glutamate:H+ symporter
   4-aminobenzoyl-glutamate [periplasm] + H+ [periplasm] → 4-aminobenzoyl-glutamate [cytosol] + H+ [cytosol]
   Genes: k141_568_2

35. 4 hydroxyphenylacetate transport in via proton symport periplasm
   4-Hydroxyphenylacetate [periplasm] + H+ [periplasm] → 4-Hydroxyphenylacetate [cytosol] + H+ [cytosol]
   Genes: k141_1084_5

36. 4 hydroxyphenylacetate transport in via proton symport periplasm
   4 Hydroxyphenylacetic acid C8H8O3 [periplasm] + H+ [periplasm] → 4 Hydroxyphenylacetic acid C8H8O3 [cytosol] + H+ [cytosol]
   Genes: k141_101_2

37. 4-hydroxy-L-threonine transport
   4-Hydroxy-L-threonine [periplasm] + H+ [periplasm] → 4-Hydroxy-L-threonine [cytosol] + H+ [cytosol]
   Genes: k141_1022_10

38. 4 Oxopentanoate transport via Na symport
   4 Oxopentanoate [periplasm] + Sodium [periplasm] → 4 Oxopentanoate [cytosol] + Sodium [cytosol]
   Genes: k141_109_2

39. 5-Dehydro-D-gluconate transport via proton symport, reversible (periplasm)
   5-Dehydro-D-gluconate [periplasm] + H+ [periplasm] → 5-Dehydro-D-gluconate [cytosol] + H+ [cytosol]
   Genes: k141_108_3

40. 5-Methylthio-D-ribose transport via proton symport (periplasm)
   5-Methylthio-D-ribose [periplasm] + H+ [periplasm] → 5-Methylthio-D-ribose [cytosol] + H+ [cytosol]

41. Acetoacetate transport via proton symport  (periplasm)
   Acetoacetate [periplasm] + H+ [periplasm] → Acetoacetate [cytosol] + H+ [cytosol]
   Genes: k141_126_2

42. Acetaldehyde reversible transport (periplasm)
   Acetaldehyde [periplasm] ⇌ Acetaldehyde [cytosol]
   Genes: none (spontaneous)

43. N-acetylneuraminate proton symport (periplasm)
   N-Acetylneuraminate [periplasm] + H+ [periplasm] → N-Acetylneuraminate [cytosol] + H+ [cytosol]
   Genes: k141_917_1

44. Citrate transport via sodium symport  periplasm
   Cis-Aconitate [periplasm] + Sodium [periplasm] → Cis-Aconitate [cytosol] + Sodium [cytosol]
   Genes: k141_414_4

45. Cisaconitate transport periplasm
   Cis-Aconitate [periplasm] → Cis-Aconitate [cytosol]
   Genes: k141_414_4

46. O-Acetyl-L-serine export via facilitated transport
   O-Acetyl-L-serine [cytosol] → O-Acetyl-L-serine [periplasm]
   Genes: k141_161_4 or k141_783_11

47. Acetate reversible transport via proton symport (periplasm)
   Acetate [periplasm] + H+ [periplasm] → Acetate [cytosol] + H+ [cytosol]
   Genes: k141_109_2 or k141_825_1

48. Na+/Acetate symport (periplasm)
   Acetate [periplasm] + Sodium [periplasm] → Acetate [cytosol] + Sodium [cytosol]
   Genes: k141_109_2

49. Acetate transport in via proton symport
   Acetate [periplasm] + 2 H+ [periplasm] → Acetate [cytosol] + 2 H+ [cytosol]
   Genes: k141_718_9

50. Adenine transport via proton symport (reversible) (periplasm)
   Adenine [periplasm] + H+ [periplasm] → Adenine [cytosol] + H+ [cytosol]
   Genes: k141_211_12 or k141_675_32

51. Adenosine transport in via proton symport (periplasm)
   Adenosine [periplasm] + H+ [periplasm] → Adenosine [cytosol] + H+ [cytosol]
   Genes: k141_625_1 or k141_878_17

52. AEP transport via ABC system periplasm
   2-Aminoethylphosphonate [periplasm] + ATP [cytosol] + H2O [cytosol] → 2-Aminoethylphosphonate [cytosol] + ADP [cytosol] + H+ [cytosol] + Phosphate [cytosol]
   Genes: k141_304_411 or (k141_1019_5 and k141_1019_7) or (k141_1106_7 and k141_388_3)

53. Aminoimidazole riboside facilitated transport periplasm
   Aminoimidazole-riboside [periplasm] ⇌ Aminoimidazole-riboside [cytosol]

54. 2-oxoglutarate reversible transport via symport (periplasm)
   2-Oxoglutarate [periplasm] + H+ [periplasm] → 2-Oxoglutarate [cytosol] + H+ [cytosol]
   Genes: k141_451_4

55. D-alanyl-D-alanine (DalaDala) transport via ABC system (periplasm)
   D-Alanyl-D-alanine [periplasm] + ATP [cytosol] + H2O [cytosol] → ADP [cytosol] + D-Alanyl-D-alanine [cytosol] + H+ [cytosol] + Phosphate [cytosol]
   Genes: (k141_1005_2 and k141_581_1 and k141_621_2 and k141_939_3) or (k141_1005_2 and k141_581_1 and k141_621_2 and k141_939_2 and k141_939_3) or (k141_340_2 and k141_340_3 and k141_340_4 and k141_340_5 and k141_340_6)

56. Allantoin transport in via proton symport (periplasm)
   Allantoin [periplasm] + H+ [periplasm] → Allantoin [cytosol] + H+ [cytosol]
   Genes: k141_58_24

57. D-allose transport via ABC system (periplasm)
   D-Allose [periplasm] + ATP [cytosol] + H2O [cytosol] → ADP [cytosol] + D-Allose [cytosol] + H+ [cytosol] + Phosphate [cytosol]
   Genes: k141_208_11 and k141_208_12 and k141_208_13

58. Ampicilin transport  periplasm
   Ampicillin [periplasm] → Ampicillin [cytosol]

59. L-asparagine reversible transport via proton symport (periplasm)
   L-Asparagine [periplasm] + H+ [periplasm] → L-Asparagine [cytosol] + H+ [cytosol]
   Genes: k141_256_4

60. Arsenite efflux via ATP hydrolysis (periplasm), EC 3.6.3.16
   Arsenite [cytosol] + ATP [cytosol] + H2O [cytosol] → ADP [cytosol] + Arsenite [periplasm] + H+ [cytosol] + Phosphate [cytosol]
   Genes: k141_312_5

61. Arsenate reversible transport via symport (periplasm)
   Arsenate [periplasm] + H+ [periplasm] → Arsenate [cytosol] + H+ [cytosol]
   Genes: k141_1092_7 or k141_595_3

62. L-aspartate transport via ABC system (periplasm), EC 3.6.3.21
   L-Aspartate [periplasm] + ATP [cytosol] + H2O [cytosol] → ADP [cytosol] + L-Aspartate [cytosol] + H+ [cytosol] + Phosphate [cytosol]
   Genes: (k141_171_1 and k141_171_2 and k141_171_3 and k141_171_4) or (k141_358_10 and k141_358_9 and k141_789_2 and k141_789_3)

63. L-aspartate uptake via facillitated diffusion
   L-Aspartate [periplasm] ⇌ L-Aspartate [cytosol]
   Genes: k141_401_3

64. Succinate:aspartate antiporter (periplasm)
   L-Aspartate [periplasm] + Succinate [cytosol] ⇌ L-Aspartate [cytosol] + Succinate [periplasm]
   Genes: k141_736_14 or k141_966_39 or k141_966_54

65. Succinate transport via diffusion in (periplasm)
   Succinate [periplasm] ⇌ Succinate [cytosol]
   Genes: k141_401_3

66. Citrate transport via succinate antiport (periplasm)
   Citrate [periplasm] + Succinate [cytosol] → Citrate [cytosol] + Succinate [periplasm]
   Genes: k141_736_5

67. Succinate transport via proton symport (2 H) (periplasm)
   2 H+ [periplasm] + Succinate [periplasm] → 2 H+ [cytosol] + Succinate [cytosol]
   Genes: k141_718_9 or k141_825_1

68. Succinate:fumarate antiporter (periplasm)
   Fumarate [periplasm] + Succinate [cytosol] ⇌ Fumarate [cytosol] + Succinate [periplasm]
   Genes: k141_736_14 or k141_966_39 or k141_966_54

69. Fumarate transport via diffusion in (periplasm)
   Fumarate [periplasm] ⇌ Fumarate [cytosol]
   Genes: k141_401_3

70. Succintate transport via proton symport (3 H) (periplasm)
   3 H+ [periplasm] + Succinate [periplasm] → 3 H+ [cytosol] + Succinate [cytosol]
   Genes: k141_966_39 or k141_966_54

71. Succinate:malate antiporter (periplasm)
   L-Malate [periplasm] + Succinate [cytosol] ⇌ L-Malate [cytosol] + Succinate [periplasm]
   Genes: k141_736_14 or k141_966_39 or k141_966_54

72. Succinate:D-tartrate antiporter (periplasm)
   Succinate [cytosol] + D-tartrate [periplasm] ⇌ Succinate [periplasm] + D-tartrate [cytosol]
   Genes: k141_966_54

73. Tartrate/succinate antiporter (periplasm)
   Succinate [cytosol] + L-tartrate [periplasm] ⇌ Succinate [periplasm] + L-tartrate [cytosol]
   Genes: k141_153_1 or k141_736_5

74. D Tartrate facilitated transport periplasm
   D-tartrate [periplasm] ⇌ D-tartrate [cytosol]
   Genes: k141_493_1

75. Aspartate transport via proton symport (2 H) (periplasm)
   L-Aspartate [periplasm] + 2 H+ [periplasm] → L-Aspartate [cytosol] + 2 H+ [cytosol]
   Genes: k141_718_9

76. L-asparate transport via proton symport (3 H) (periplasm)
   L-Aspartate [periplasm] + 3 H+ [periplasm] → L-Aspartate [cytosol] + 3 H+ [cytosol]
   Genes: k141_966_39 or k141_966_54

77. L-aspartate transport in via proton symport (periplasm)
   L-Aspartate [periplasm] + H+ [periplasm] → L-Aspartate [cytosol] + H+ [cytosol]
   Genes: k141_670_4

78. Beta-alanine transport in via proton symport (periplasm)
   Beta-Alanine [periplasm] + H+ [periplasm] → Beta-Alanine [cytosol] + H+ [cytosol]
   Genes: k141_560_2 or k141_669_25 or k141_830_13

79. Bicarbonate transport via ABC system (periplasm)
   ATP [cytosol] + H2O [cytosol] + Bicarbonate [periplasm] → ADP [cytosol] + H+ [cytosol] + Bicarbonate [cytosol] + Phosphate [cytosol]
   Genes: k141_497_13

80. Biotin transport via proton symport (periplasm)
   Biotin [periplasm] + H+ [periplasm] → Biotin [cytosol] + H+ [cytosol]

81. Butanesulfonate transport via ABC system (periplasm)
   ATP [cytosol] + Butanesulfonate [periplasm] + H2O [cytosol] → ADP [cytosol] + Butanesulfonate [cytosol] + H+ [cytosol] + Phosphate [cytosol]
   Genes: k141_352_4 or k141_497_13 or (k141_352_4 and k141_352_7) or (k141_497_12 and k141_497_13) or (k141_352_4 and k141_352_6 and k141_352_7) or (k141_497_12 and k141_497_13 and k141_497_14)

82. Butyrate transport via proton symport, reversible (periplasm)
   Butyrate (n-C4:0) [periplasm] + H+ [periplasm] → Butyrate (n-C4:0) [cytosol] + H+ [cytosol]
   Genes: k141_109_2 or k141_126_2

83. Butyrate transport via sodium symport (periplasm)
   Butyrate (n-C4:0) [periplasm] + Sodium [periplasm] → Butyrate (n-C4:0) [cytosol] + Sodium [cytosol]
   Genes: k141_109_2

84. Benzyl alcohol transport in via proton symport (periplasm)
   Benzyl alcohol [periplasm] + H+ [periplasm] → Benzyl alcohol [cytosol] + H+ [cytosol]

85. Benzoate transport in via proton symport (periplasm)
   Benzoate [periplasm] + H+ [periplasm] → Benzoate [cytosol] + H+ [cytosol]
   Genes: k141_927_8

86. Benzoate transport in via proton symport  2H
   Benzoate [periplasm] + 2 H+ [periplasm] → Benzoate [cytosol] + 2 H+ [cytosol]
   Genes: k141_718_9

87. Calcium transport via ABC system (periplasm), EC 3.6.3.8
   ATP [cytosol] + Calcium [periplasm] + H2O [cytosol] → ADP [cytosol] + Calcium [cytosol] + H+ [cytosol] + Phosphate [cytosol]
   Genes: k141_327_13 or k141_350_10

88. Catechol transport via diffusion   periplasm
   Catechol [periplasm] ⇌ Catechol [cytosol]

89. L-Cysteinylglycine (Cys-Gly) transport via ABC system (periplasm)
   ATP [cytosol] + Cys Gly [periplasm] + H2O [cytosol] → ADP [cytosol] + Cys Gly [cytosol] + H+ [cytosol] + Phosphate [cytosol]
   Genes: k141_340_2 and k141_340_3 and k141_340_4 and k141_340_5 and k141_340_6

90. Choline transport via ABC system (periplasm)
   ATP [cytosol] + Choline [periplasm] + H2O [cytosol] → ADP [cytosol] + Choline [cytosol] + H+ [cytosol] + Phosphate [cytosol]
   Genes: (k141_324_1 and k141_324_2) or (k141_428_8 and k141_428_9) or (k141_403_3 and k141_428_8 and k141_428_9) or (k141_403_2 and k141_403_3 and k141_428_8 and k141_428_9)

91. Choline transport via proton symport (periplasm)
   Choline [periplasm] + H+ [periplasm] → Choline [cytosol] + H+ [cytosol]
   Genes: k141_145_2 or k141_425_2 or k141_526_4

92. Choline  sodium cotransport
   Choline [periplasm] + Sodium [periplasm] → Choline [cytosol] + Sodium [cytosol]
   Genes: k141_425_2

93. Citrate transport via sodium symport  periplasm
   Citrate [periplasm] + Sodium [periplasm] → Citrate [cytosol] + Sodium [cytosol]
   Genes: k141_414_4

94. Citrate proton symport periplasm
   Citrate [periplasm] + H+ [periplasm] → Citrate [cytosol] + H+ [cytosol]
   Genes: k141_451_4 or k141_622_9

95. Citrate transport periplasm
   Citrate [periplasm] → Citrate [cytosol]
   Genes: k141_414_4

96. Chloramphenicol transport via diffusion  periplasm to cytosol
   Chloramphenicol [periplasm] → Chloramphenicol [cytosol]

97. CO2 transporter via diffusion (periplasm)
   CO2 [periplasm] ⇌ CO2 [cytosol]
   Genes: none (spontaneous)

98. Coprogen transport via ABC system (periplasm)
   ATP [cytosol] + Coprogen [periplasm] + H2O [cytosol] → ADP [cytosol] + Coprogen [cytosol] + H+ [cytosol] + Phosphate [cytosol]
   Genes: k141_998_1 and k141_998_2 and k141_998_3

99. Creatine transport via proton symport  reversible  periplasm
   Creatine cytosol [periplasm] + H+ [periplasm] → Creatine cytosol [cytosol] + H+ [cytosol]
   Genes: k141_1019_12

100. L-carnitine transport via ABC system (periplasm)
   ATP [cytosol] + L-Carnitine [periplasm] + H2O [cytosol] → ADP [cytosol] + L-Carnitine [cytosol] + H+ [cytosol] + Phosphate [cytosol]
   Genes: (k141_324_1 and k141_324_2) or (k141_428_8 and k141_428_9) or (k141_324_1 and k141_324_2 and k141_324_3)

101. L-carnitine outward transport (H+ antiport)
   L-Carnitine [periplasm] + H+ [periplasm] → L-Carnitine [cytosol] + H+ [cytosol]
   Genes: k141_1019_12

102. Carnitine/butyrobetaine antiporter (periplasm)
   L-Carnitine [periplasm] + Gamma-butyrobetaine [cytosol] → L-Carnitine [cytosol] + Gamma-butyrobetaine [periplasm]
   Genes: k141_526_4

103. Cytosine transport in via proton symport (periplasm)
   Cytosine [periplasm] + H+ [periplasm] → Cytosine [cytosol] + H+ [cytosol]
   Genes: k141_414_14

104. Crotonobetaine transport via ABC system (periplasm)
   ATP [cytosol] + Crotonobetaine [periplasm] + H2O [cytosol] → ADP [cytosol] + Crotonobetaine [cytosol] + H+ [cytosol] + Phosphate [cytosol]
   Genes: k141_324_1 and k141_324_2 and k141_324_3

105. Cronobetaine outward transport (H+ antiport)
   Crotonobetaine [periplasm] + H+ [periplasm] ⇌ Crotonobetaine [cytosol] + H+ [cytosol]
   Genes: k141_1019_12

106. Copper transport via ABC system (periplasm), EC 3.6.3.4
   ATP [cytosol] + Copper [periplasm] + H2O [cytosol] → ADP [cytosol] + Copper [cytosol] + H+ [cytosol] + Phosphate [cytosol]
   Genes: k141_589_14 or (k141_548_5 and k141_555_3)

107. Cyanate transport via proton symport  periplasm
   Hydrogen cyanide [periplasm] + H+ [periplasm] → Hydrogen cyanide [cytosol] + H+ [cytosol]
   Genes: k141_620_10

108. Cyanate transport via proton symport (periplasm)
   Cyanate [periplasm] + H+ [periplasm] → Cyanate [cytosol] + H+ [cytosol]

109. D-cysteine uptake via ABC system (periplasm)
   ATP [cytosol] + D-Cysteine [periplasm] + H2O [cytosol] → ADP [cytosol] + D-Cysteine [cytosol] + H+ [cytosol] + Phosphate [cytosol]

110. Cytidine transport in via proton symport (periplasm)
   Cytidine [periplasm] + H+ [periplasm] → Cytidine [cytosol] + H+ [cytosol]
   Genes: k141_625_1 or k141_878_17

111. Co transport via diffusion (periplasm to cytosol)
   Carbon monoxide [periplasm] ⇌ Carbon monoxide [cytosol]
   Genes: none (spontaneous)

112. Deoxyadenosine transport in via proton symport (periplasm)
   Deoxyadenosine [periplasm] + H+ [periplasm] → Deoxyadenosine [cytosol] + H+ [cytosol]
   Genes: k141_625_1 or k141_878_17

113. D-alanine transport via ABC peptide transporter
   D-Alanine [periplasm] + ATP [cytosol] + H2O [cytosol] → ADP [cytosol] + D-Alanine [cytosol] + H+ [cytosol] + Phosphate [cytosol]
   Genes: k141_799_10 and k141_799_11 and k141_799_5 and k141_799_8 and k141_799_9

114. D-alanine transport in via proton symport (periplasm)
   D-Alanine [periplasm] + H+ [periplasm] → D-Alanine [cytosol] + H+ [cytosol]
   Genes: k141_669_25 or k141_830_13

115. M-diaminopimelic acid ABC transport (periplasm)
   Meso-2,6-Diaminoheptanedioate [periplasm] + ATP [cytosol] + H2O [cytosol] → Meso-2,6-Diaminoheptanedioate [cytosol] + ADP [cytosol] + H+ [cytosol] + Phosphate [cytosol]
   Genes: k141_1072_10

116. Deoxycytidine transport in via proton symport (periplasm)
   Deoxycytidine [periplasm] + H+ [periplasm] → Deoxycytidine [cytosol] + H+ [cytosol]
   Genes: k141_625_1 or k141_878_17

117. 2-dehydro-3-deoxy-D-gluconate transport via proton symport, reversible (periplasm)
   2-Dehydro-3-deoxy-D-gluconate [periplasm] + H+ [periplasm] → 2-Dehydro-3-deoxy-D-gluconate [cytosol] + H+ [cytosol]
   Genes: k141_178_56 or k141_488_10

118. Deoxyguanosine transport in via proton symport (periplasm)
   Deoxyguanosine [periplasm] + H+ [periplasm] → Deoxyguanosine [cytosol] + H+ [cytosol]
   Genes: k141_878_17

119. Deoxyinosine transport in via proton symport (periplasm)
   Deoxyinosine [periplasm] + H+ [periplasm] → Deoxyinosine [cytosol] + H+ [cytosol]
   Genes: k141_878_17

120. Deoxy D ribose transport via proton symport periplasm
   Deoxyribose [periplasm] + H+ [periplasm] → Deoxyribose [cytosol] + H+ [cytosol]
   Genes: k141_547_4

121. D-serine transport in via proton symport (periplasm)
   H+ [periplasm] + D-Serine [periplasm] → H+ [cytosol] + D-Serine [cytosol]
   Genes: k141_669_25 or k141_830_13

122. Deoxyuridine transport in via proton symport (periplasm)
   Deoxyuridine [periplasm] + H+ [periplasm] → Deoxyuridine [cytosol] + H+ [cytosol]
   Genes: k141_625_1 or k141_878_17

123. 1-deoxy-d-xyluose transport
   1-deoxy-D-xylulose [periplasm] + H+ [periplasm] → 1-deoxy-D-xylulose [cytosol] + H+ [cytosol]

124. D-lactate transport via proton symport (periplasm)
   H+ [periplasm] + D-Lactate [periplasm] → H+ [cytosol] + D-Lactate [cytosol]
   Genes: k141_962_3

125. Ethanolamine transport in via proton symport
   Ethanolamine [periplasm] + H+ [periplasm] → Ethanolamine [cytosol] + H+ [cytosol]
   Genes: k141_1068_559 or k141_521_1

126. Ethanesulfonate transport via ABC system (periplasm)
   ATP [cytosol] + Ethanesulfonate [periplasm] + H2O [cytosol] → ADP [cytosol] + Ethanesulfonate [cytosol] + H+ [cytosol] + Phosphate [cytosol]
   Genes: k141_352_4 or k141_497_13 or (k141_352_4 and k141_352_7) or (k141_497_12 and k141_497_13) or (k141_352_4 and k141_352_6 and k141_352_7) or (k141_497_12 and k141_497_13 and k141_497_14)

127. Ethanol reversible transport via diffusion (periplasm)
   Ethanol [periplasm] ⇌ Ethanol [cytosol]
   Genes: none (spontaneous)

128. Fructose-6-phosphate transport via phosphate antiport (periplasm)
   D-Fructose 6-phosphate [periplasm] + 2 Phosphate [cytosol] → D-Fructose 6-phosphate [cytosol] + 2 Phosphate [periplasm]
   Genes: k141_804_3

129. Fatty-acid--CoA ligase (butanoate transport via vectoral Co-A coupling)
   ATP [cytosol] + Butyrate (n-C4:0) [periplasm] + Coenzyme A [cytosol] + H+ [periplasm] → AMP [cytosol] + Butanoyl-CoA [cytosol] + H+ [cytosol] + Diphosphate [cytosol]
   Genes: k141_227_4

130. Fatty-acid--CoA ligase (isovalerate transport via vectoral Co-A coupling)
   3-Methylbutanoic acid [periplasm] + ATP [cytosol] + Coenzyme A [cytosol] + H+ [periplasm] → AMP [cytosol] + H+ [cytosol] + Isovaleryl-CoA [cytosol] + Diphosphate [cytosol]
   Genes: k141_227_4

131. FAD transporter, periplasm
   Flavin adenine dinucleotide oxidized [cytosol] → Flavin adenine dinucleotide oxidized [periplasm]
   Genes: k141_622_12

132. Formaldehyde transport via diffusion (periplasm)
   Formaldehyde [periplasm] ⇌ Formaldehyde [cytosol]
   Genes: none (spontaneous)

133. Iron (III) transport via ABC system (GTP) (periplasm)
   Iron (Fe3+) [periplasm] + GTP [cytosol] + H2O [cytosol] → Iron (Fe3+) [cytosol] + GDP [cytosol] + H+ [cytosol] + Phosphate [cytosol]
   Genes: k141_928_4

134. Enterochelin transport2 via ABC system periplasm
   ATP [cytosol] + Enterochelin [cytosol] + H2O [cytosol] → ADP [cytosol] + Enterochelin [periplasm] + H+ [cytosol] + Phosphate [cytosol]
   Genes: k141_828_14

135. Enterochelin transport (secretion)
   Enterochelin [cytosol] + H+ [periplasm] → Enterochelin [periplasm] + H+ [cytosol]
   Genes: k141_676_1

136. FMN transporter, periplasm
   FMN C17H19N4O9P [cytosol] → FMN C17H19N4O9P [periplasm]
   Genes: k141_622_12

137. Fructoselysine transport via proton symport (periplasm)
   Fructoselysine [periplasm] + H+ [periplasm] → Fructoselysine [cytosol] + H+ [cytosol]
   Genes: k141_1068_144

138. D-fructuronate transport via proton symport, reversible (periplasm)
   D-Fructuronate [periplasm] + H+ [periplasm] → D-Fructuronate [cytosol] + H+ [cytosol]
   Genes: k141_337_5

139. L-fucose transport via proton symport (periplasm)
   L-Fucose [periplasm] + H+ [periplasm] → L-Fucose [cytosol] + H+ [cytosol]
   Genes: k141_547_4

140. Fumarate transport via proton symport (2 H) (periplasm)
   Fumarate [periplasm] + 2 H+ [periplasm] → Fumarate [cytosol] + 2 H+ [cytosol]
   Genes: k141_718_9

141. Fumarate transport via proton symport (3 H) (periplasm)
   Fumarate [periplasm] + 3 H+ [periplasm] → Fumarate [cytosol] + 3 H+ [cytosol]
   Genes: k141_736_14 or k141_966_39 or k141_966_54

142. Sn-glycerol-3-phosphocholine transport via ABC system (periplasm)
   ATP [cytosol] + Sn-Glycero-3-phosphocholine [periplasm] + H2O [cytosol] → ADP [cytosol] + Sn-Glycero-3-phosphocholine [cytosol] + H+ [cytosol] + Phosphate [cytosol]
   Genes: k141_614_4 and k141_614_5 and k141_614_6 and k141_614_7

143. Sn-glycerol-3-phosphoethanolamine transport via ABC system (periplasm)
   ATP [cytosol] + Sn-Glycero-3-phosphoethanolamine [periplasm] + H2O [cytosol] → ADP [cytosol] + Sn-Glycero-3-phosphoethanolamine [cytosol] + H+ [cytosol] + Phosphate [cytosol]
   Genes: k141_614_4 and k141_614_5 and k141_614_6 and k141_614_7

144. Sn-glycerol-3-phosphoglycerol transport via ABC system (periplasm)
   ATP [cytosol] + Glycerophosphoglycerol [periplasm] + H2O [cytosol] → ADP [cytosol] + Glycerophosphoglycerol [cytosol] + H+ [cytosol] + Phosphate [cytosol]
   Genes: k141_614_4 and k141_614_5 and k141_614_6 and k141_614_7

145. Sn-glycerol-3-phosphoethanolamine transport via ABC system (periplasm)
   ATP [cytosol] + Sn-Glycero-3-phospho-1-inositol [periplasm] + H2O [cytosol] → ADP [cytosol] + Sn-Glycero-3-phospho-1-inositol [cytosol] + H+ [cytosol] + Phosphate [cytosol]
   Genes: k141_614_4 and k141_614_5 and k141_614_6 and k141_614_7

146. Sn-glycerol-3-phosphoserine transport via ABC system (periplasm)
   ATP [cytosol] + Glycerophosphoserine [periplasm] + H2O [cytosol] → ADP [cytosol] + Glycerophosphoserine [cytosol] + H+ [cytosol] + Phosphate [cytosol]
   Genes: k141_614_4 and k141_614_5 and k141_614_6 and k141_614_7

147. Glucose-6-phosphate transport via phosphate antiport (periplasm)
   D-Glucose 6-phosphate [periplasm] + 2 Phosphate [cytosol] → D-Glucose 6-phosphate [cytosol] + 2 Phosphate [periplasm]
   Genes: k141_804_3

148. L-galactonate transport via proton symport (periplasm)
   L-Galactonate [periplasm] + H+ [periplasm] → L-Galactonate [cytosol] + H+ [cytosol]
   Genes: k141_178_1 or k141_215_3

149. D-galactonate transport via proton symport (periplasm)
   D-Galactonate [periplasm] + H+ [periplasm] → D-Galactonate [cytosol] + H+ [cytosol]
   Genes: k141_832_9

150. D-galactarte transport via proton symport, reversible (periplasm)
   D-Galactarate [periplasm] + H+ [periplasm] → D-Galactarate [cytosol] + H+ [cytosol]
   Genes: k141_101_2 or k141_1022_2 or k141_517_7 or k141_832_9

151. D-galacturonate transport via proton symport, reversible (periplasm)
   D-Galacturonate [periplasm] + H+ [periplasm] → D-Galacturonate [cytosol] + H+ [cytosol]
   Genes: k141_896_5 or (k141_878_6 and k141_878_8)

152. D-galactose transport via ABC system (periplasm), EC 3.6.3.17
   ATP [cytosol] + D-Galactose [periplasm] + H2O [cytosol] → ADP [cytosol] + D-Galactose [cytosol] + H+ [cytosol] + Phosphate [cytosol]
   Genes: (k141_385_6 and k141_385_8 and k141_385_9) or (k141_408_3 and k141_408_4 and k141_408_5) or (k141_385_6 and k141_385_7 and k141_385_8 and k141_385_9)

Subsystem: Transport, Inner Membrane